sucrose degradation III (sucrose invertase) in an organism or community that the file does not name
Subsystem of B_thetaiotaomicron_VPI5482 (cumbof/muODE), a genome-scale metabolic model of an organism or community that the file does not name. It holds 47 reactions and 11 genes.

- H2O + Sucrose -> D-Glucose + D-Fructose in the cytosol. sucrose glucohydrolase (EC 3.2.1.26, 3.2.1.48), encoded by NC_004663_1_1804 or NC_004663_1_1805 or NC_004663_1_1810 or NC_004663_1_3153 or NC_004663_1_3157 or NC_004663_1_3383 or NC_004663_1_3751. KEGG R00801, R06087; MetaNetX MNXR104638.
- D-Glucose + ATP -> H+ + ADP + D-glucose-6-phosphate in the cytosol. ATP:D-glucose 6-phosphotransferase (EC 2.7.1.1, 2.7.1.2), encoded by NC_004663_1_2548. KEGG R00299; MetaNetX MNXR100612.
- D-glucose-6-phosphate <-> D-fructose-6-phosphate in the cytosol. D-glucose-6-phosphate aldose-ketose-isomerase (EC 5.3.1.9), encoded by NC_004663_1_2180 or NC_004663_1_3311 or NC_004663_1_4212. KEGG R00771; MetaNetX MNXR106678.
- beta-D-Glucose 6-phosphate <-> D-fructose-6-phosphate in the cytosol. beta-D-Glucose 6-phosphate ketol-isomerase (EC 5.3.1.9), encoded by NC_004663_1_2180 or NC_004663_1_3311 or NC_004663_1_4212.
- D-glucose-6-phosphate <-> beta-D-Glucose 6-phosphate in the cytosol. alpha-D-Glucose 6-phosphate ketol-isomerase (EC 5.3.1.9), encoded by NC_004663_1_2180 or NC_004663_1_3311 or NC_004663_1_4212.
- D-Glucose + ITP -> H+ + D-glucose-6-phosphate + IDP in the cytosol. ITP:D-glucose 6-phosphotransferase (EC 2.7.1.1, 2.7.1.2), encoded by NC_004663_1_2548. KEGG R00725; MetaNetX MNXR105324.
- D-Glucose + dATP -> H+ + D-glucose-6-phosphate + dADP in the cytosol. dATP:D-glucose 6-phosphotransferase (EC 2.7.1.1, 2.7.1.2), encoded by NC_004663_1_2548. KEGG R01139; MetaNetX MNXR105325.
- ATP + D-Fructose -> H+ + ADP + D-fructose-6-phosphate in the cytosol. ATP:D-fructose 6-phosphotransferase (EC 2.7.1.1, 2.7.1.2), encoded by NC_004663_1_2548. KEGG R00760; MetaNetX MNXR106668.
- D-Fructose + ITP -> H+ + IDP + D-fructose-6-phosphate in the cytosol. ITP:D-fructose 6-phosphotransferase (EC 2.7.1.1, 2.7.1.2), encoded by NC_004663_1_2548. KEGG R00876; MetaNetX MNXR106729.
- D-Fructose + dATP -> H+ + D-fructose-6-phosphate + dADP in the cytosol. dATP:D-fructose 6-phosphotransferase (EC 2.7.1.1, 2.7.1.2), encoded by NC_004663_1_2548. KEGG R01140; MetaNetX MNXR106836.
- ATP + D-Fructose -> H+ + ADP + 6-O-phosphonato-beta-D-fructofuranose in the cytosol. ATP:D-fructose 6-phosphotransferase (EC 2.7.1.1, 2.7.1.2), encoded by NC_004663_1_2548.
- 6-O-phosphonato-alpha-D-glucopyranose <-> 6-O-phosphonato-beta-D-fructofuranose in the cytosol. alpha-D-Glucose 6-phosphate ketol-isomerase (EC 5.3.1.9), encoded by NC_004663_1_2180 or NC_004663_1_3311 or NC_004663_1_4212.
- D-Fructose + ITP -> H+ + IDP + 6-O-phosphonato-beta-D-fructofuranose in the cytosol. ITP:D-fructose 6-phosphotransferase (EC 2.7.1.1, 2.7.1.2), encoded by NC_004663_1_2548.
- D-Fructose + dATP -> H+ + dADP + 6-O-phosphonato-beta-D-fructofuranose in the cytosol. dATP:D-fructose 6-phosphotransferase (EC 2.7.1.1, 2.7.1.2), encoded by NC_004663_1_2548.
- ATP + D-Mannose -> H+ + ADP + D-mannose-6-phosphate in the cytosol. ATP:D-mannose 6-phosphotransferase (EC 2.7.1.1, 2.7.1.2), encoded by NC_004663_1_2548. KEGG R01326; MetaNetX MNXR95795.
- ITP + D-Mannose -> H+ + IDP + D-mannose-6-phosphate in the cytosol. ITP:D-mannose 6-phosphotransferase (EC 2.7.1.1, 2.7.1.2), encoded by NC_004663_1_2548. KEGG R01327; MetaNetX MNXR105328.
- dATP + D-Mannose -> H+ + dADP + D-mannose-6-phosphate in the cytosol. dATP:D-mannose 6-phosphotransferase (EC 2.7.1.1, 2.7.1.2), encoded by NC_004663_1_2548. KEGG R01330; MetaNetX MNXR105329.
- beta-D-Glucose + ATP -> H+ + ADP + beta-D-Glucose 6-phosphate in the cytosol. ATP:beta-D-glucose 6-phosphotransferase (EC 2.7.1.1, 2.7.1.2), encoded by NC_004663_1_2548. KEGG R01600; MetaNetX MNXR107081.
- ATP + GLUM -> H+ + ADP + D-Glucosamine phosphate in the cytosol. ATP:D-glucosamine 6-phosphotransferase (EC 2.7.1.1, 2.7.1.2), encoded by NC_004663_1_2548. KEGG R01961; MetaNetX MNXR100613.
- ITP + GLUM -> H+ + IDP + D-Glucosamine phosphate in the cytosol. ITP:D-glucosamine 6-phosphotransferase (EC 2.7.1.1, 2.7.1.2), encoded by NC_004663_1_2548. KEGG R01964; MetaNetX MNXR105330.
- dATP + GLUM -> H+ + D-Glucosamine phosphate + dADP in the cytosol. dATP:D-glucosamine 6-phosphotransferase (EC 2.7.1.1, 2.7.1.2), encoded by NC_004663_1_2548. KEGG R01965; MetaNetX MNXR105331.
- H2O + Melitose -> D-Fructose + Melibiose in the cytosol. Raffinose fructohydrolase (EC 3.2.1.26, 3.2.1.48), encoded by NC_004663_1_1804 or NC_004663_1_1805 or NC_004663_1_1810 or NC_004663_1_3153. KEGG R02410, R06100; MetaNetX MNXR103420.
- ATP + D-Hexose -> ADP + D-Hexose 6-phosphate in the cytosol. ATP:D-hexose 6-phosphotransferase (EC 2.7.1.1, 2.7.1.2), encoded by NC_004663_1_2548. KEGG R02848; MetaNetX MNXR107773.
- ITP + D-Hexose -> IDP + D-Hexose 6-phosphate in the cytosol. ITP:D-hexose 6-phosphotransferase (EC 2.7.1.1, 2.7.1.2), encoded by NC_004663_1_2548. KEGG R02849; MetaNetX MNXR107774.
- dATP + D-Hexose -> dADP + D-Hexose 6-phosphate in the cytosol. dATP:D-hexose 6-phosphotransferase (EC 2.7.1.1, 2.7.1.2), encoded by NC_004663_1_2548. KEGG R02850; MetaNetX MNXR107775.
- ATP + Sorbitol -> H+ + ADP + Sorbitol 6-phosphate in the cytosol. ATP:D-hexose 6-phosphotransferase (EC 2.7.1.1, 2.7.1.2), encoded by NC_004663_1_2548. KEGG R02865; MetaNetX MNXR107786.
- ITP + Sorbitol -> H+ + IDP + Sorbitol 6-phosphate in the cytosol. ITP:D-hexose 6-phosphotransferase (EC 2.7.1.1, 2.7.1.2), encoded by NC_004663_1_2548. KEGG R02867; MetaNetX MNXR107788.
- dATP + Sorbitol -> H+ + dADP + Sorbitol 6-phosphate in the cytosol. dATP:D-hexose 6-phosphotransferase (EC 2.7.1.1, 2.7.1.2), encoded by NC_004663_1_2548. KEGG R02868; MetaNetX MNXR107789.
- H2O + Stachyose -> D-Fructose + Manninotriose in the cytosol. Stachyose fructohydrolase (EC 3.2.1.26, 3.2.1.48), encoded by NC_004663_1_1804 or NC_004663_1_1805 or NC_004663_1_1810 or NC_004663_1_3153. KEGG R03635, R06101; MetaNetX MNXR108314.
- H2O + 6-Phosphosucrose -> D-glucose-6-phosphate + D-Fructose in the cytosol. Sucrose 6-phosphate fructohydrolase (EC 3.2.1.26, 3.2.1.48), encoded by NC_004663_1_1804 or NC_004663_1_1805 or NC_004663_1_1810 or NC_004663_1_3153. KEGG R03921; MetaNetX MNXR99590.
- beta-D-Glucose + ITP -> H+ + IDP + beta-D-Glucose 6-phosphate in the cytosol. ITP:D-glucose 6-phosphotransferase (EC 2.7.1.1, 2.7.1.2), encoded by NC_004663_1_2548.
- H2O + Sucrose -> ALPHA-D-GLUCOSE + FRUCTOSE in the cytosol. sucrose alpha-glucohydrolase (EC 3.2.1.26, 3.2.1.48), encoded by NC_004663_1_1804 or NC_004663_1_1805 or NC_004663_1_1810 or NC_004663_1_3153.
- ITP + ALPHA-D-GLUCOSE -> H+ + IDP + 6-O-phosphonato-alpha-D-glucopyranose in the cytosol. ITP:D-glucose 6-phosphotransferase (EC 2.7.1.1, 2.7.1.2), encoded by NC_004663_1_2548.
- dATP + ALPHA-D-GLUCOSE -> H+ + dADP + 6-O-phosphonato-alpha-D-glucopyranose in the cytosol. dATP:D-glucose 6-phosphotransferase (EC 2.7.1.1, 2.7.1.2), encoded by NC_004663_1_2548.
- ATP + ALPHA-D-GLUCOSE -> H+ + ADP + 6-O-phosphonato-alpha-D-glucopyranose in the cytosol. ATP:alpha-D-glucose 6-phosphotransferase (EC 2.7.1.1, 2.7.1.2), encoded by NC_004663_1_2548.
- ATP + FRUCTOSE -> H+ + ADP + 6-O-phosphonato-beta-D-fructofuranose in the cytosol. ATP:D-fructose 6-phosphotransferase (EC 2.7.1.1, 2.7.1.2), encoded by NC_004663_1_2548.
- beta-D-Glucose + dATP -> H+ + dADP + beta-D-Glucose 6-phosphate in the cytosol. dATP:D-glucose 6-phosphotransferase (EC 2.7.1.1, 2.7.1.2), encoded by NC_004663_1_2548.
- ATP + ALPHA-D-MANNOSE -> H+ + ADP + D-mannose-6-phosphate in the cytosol. ATP:D-mannose 6-phosphotransferase (EC 2.7.1.1, 2.7.1.2), encoded by NC_004663_1_2548.
- ATP + beta-D-Mannose -> H+ + ADP + D-mannose-6-phosphate in the cytosol. ATP:D-mannose 6-phosphotransferase (EC 2.7.1.1, 2.7.1.2), encoded by NC_004663_1_2548.
- ITP + ALPHA-D-MANNOSE -> H+ + IDP + D-mannose-6-phosphate in the cytosol. ITP:D-mannose 6-phosphotransferase (EC 2.7.1.1, 2.7.1.2), encoded by NC_004663_1_2548.
- ITP + beta-D-Mannose -> H+ + IDP + D-mannose-6-phosphate in the cytosol. ITP:D-mannose 6-phosphotransferase (EC 2.7.1.1, 2.7.1.2), encoded by NC_004663_1_2548.
- dATP + ALPHA-D-MANNOSE -> H+ + dADP + D-mannose-6-phosphate in the cytosol. dATP:D-mannose 6-phosphotransferase (EC 2.7.1.1, 2.7.1.2), encoded by NC_004663_1_2548.
- dATP + beta-D-Mannose -> H+ + dADP + D-mannose-6-phosphate in the cytosol. dATP:D-mannose 6-phosphotransferase (EC 2.7.1.1, 2.7.1.2), encoded by NC_004663_1_2548.
- ATP + beta-D-Glucosamine -> H+ + ADP + D-Glucosamine phosphate in the cytosol. ATP:D-glucosamine 6-phosphotransferase (EC 2.7.1.1, 2.7.1.2), encoded by NC_004663_1_2548.
- ITP + beta-D-Glucosamine -> H+ + IDP + D-Glucosamine phosphate in the cytosol. ITP:D-glucosamine 6-phosphotransferase (EC 2.7.1.1, 2.7.1.2), encoded by NC_004663_1_2548.
- dATP + beta-D-Glucosamine -> H+ + D-Glucosamine phosphate + dADP in the cytosol. dATP:D-glucosamine 6-phosphotransferase (EC 2.7.1.1, 2.7.1.2), encoded by NC_004663_1_2548.
- H2O + 6-Phosphosucrose -> 6-O-phosphonato-alpha-D-glucopyranose + FRUCTOSE in the cytosol. R06102 (EC 3.2.1.26, 3.2.1.48), encoded by NC_004663_1_1804 or NC_004663_1_1805 or NC_004663_1_1810 or NC_004663_1_3153.

Genes: NC_004663_1_2548, NC_004663_1_2180, NC_004663_1_3311, NC_004663_1_4212, NC_004663_1_1804, NC_004663_1_1805, NC_004663_1_1810, NC_004663_1_3153, NC_004663_1_3157, NC_004663_1_3383, NC_004663_1_3751